SRR9220660.asm1 (Gibbons-Lab/2021_microbiome_course_data): Lysine biosynthesis
Organism: an organism or community that the file does not name
7 reactions and 5 genes.
The model file names no subsystems; reactions are grouped by the subsystem or pathway that their identifiers have in BiGG, VMH, KEGG or MetaCyc, so a group may be only a fragment of its pathway.

reaction | equation | compartment | EC | gene rule | PMID
Dihydrodipicolinate reductase (NADH) reversible | 2,3-Dihydrodipicolinate + H+ + NADH -> NAD+ + 2,3,4,5-Tetrahydrodipicolinate | cytosol | 1.3.1.26 | k141_761_181 | -
L-2,3,4,5-tetrahydrodipicolinate N2-acetyltransferase | Acetyl-CoA + H2O + 2,3,4,5-Tetrahydrodipicolinate <-> CoA + N-Acetyl-L-2-amino-6-oxopimelate | cytosol | 2.3.1.-, 2.3.1.89 | k141_391_165 | -
E N-acetyl-L,L-diaminopimelate aminotransferase | L-Glutamate + N-Acetyl-L-2-amino-6-oxopimelate <-> 2-Oxoglutarate + N6-Acetyl-LL-2,6-diaminoheptanedioate | cytosol | 2.6.1.- | k141_250_192 | -
AACT | Acetyl-CoA + 2-Oxoglutarate + H2O + 2 H+ <-> CoA + 2 Hydroxybutane 1 2 4 tricarboxylate C7H7O7 | cytosol | - | k141_761_225 | -
HCITI | 2 Hydroxybutane 1 2 4 tricarboxylate C7H7O7 <-> Homoisocitrate C7H7O7 | cytosol | - | - | -
HICITD | Homoisocitrate C7H7O7 + NAD+ <-> 2 Oxoadipate + CO2 + 3 H+ + NADH | cytosol | - | k141_761_225 | -
N-acetyl-L,L-diaminopimelate deacetylase | H2O + N6-Acetyl-LL-2,6-diaminoheptanedioate <-> LL-2,6-Diaminoheptanedioate + Acetate | cytosol | 3.5.1.47 | k141_93_19 | -